Organism: Bos taurus
Category: Metabolic
Propagated by homology from PW038310

## Reactions among these elements
1. Dihydroxyacetone phosphate + NADH => Glycerol 3-phosphate + NAD; catalyst: Glycerol-3-phosphate dehydrogenase [NAD(+)], cytoplasmic (GPD1)
2. Octanoyl-CoA + Glycerol 3-phosphate => Coenzyme A + LysoPA(8:0/0:0); catalyst: Glycerol-3-phosphate acyltransferase (GNPAT)
3. LysoPA(8:0/0:0) + Anteisopentadecanoyl-CoA => Coenzyme A + PA(8:0/a-15:0); catalyst: 1-Acyl-sn-glycerol-3-phosphate acyltransferase (AGPAT1)
4. PA(8:0/a-15:0) + Water => DG(8:0/a-15:0/0:0) + Phosphate; catalyst: Phosphatidate phosphatase
5. DG(8:0/a-15:0/0:0) + Heptadecanoyl-CoA => TG(8:0/a-15:0/17:0) + Coenzyme A; catalyst: Diacylglycerol O-acyltransferase

## Proteins
Glycerol-3-phosphate dehydrogenase [NAD(+)], cytoplasmic (GPD1, Q5EA88)

## Metabolites
Anteisopentadecanoyl-CoA; Coenzyme A; DG(8:0/a-15:0/0:0); Dihydroxyacetone phosphate; Glycerol 3-phosphate; Heptadecanoyl-CoA; Hydrogen Ion; LysoPA(8:0/0:0); NAD; NADH; Octanoyl-CoA; PA(8:0/a-15:0); Phosphate; TG(8:0/a-15:0/17:0); Water

## Description
A triglyceride (TG, triacylglycerol, TAG, or triacylglyceride) is an ester derived from glycerol and three fatty acids. Triglycerides are the main constituents of body fat in humans and other animals, as well as vegetable fat. They are also present in the blood to enable the bidirectional transference of adipose fat and blood glucose from the liver, and are a major component of human skin oils. (Wikipedia) De novo biosynthesis of triglycerides is also known as the phosphatidic acid pathway, and it is mainly associated with the liver and adipose tissue. All membrane-localized enzymes are coloured dark green in the image. First, dihydroxyacetone phosphate (or glycerone phosphate) from glycolysis is used by the cytosolic enzyme glycerol-3-phosphate dehydrogenase [NAD(+)] to synthesize sn-glycerol 3-phosphate. Second, the mitochondrial outer membrane enzyme glycerol-3-phosphate acyltransferase esterifies an acyl-group to the sn-1 position of sn-glycerol 3-phosphate to form 1-acyl-sn-glycerol 3-phosphate (lysophosphatidic acid or LPA). The next three steps are localized to the endoplasmic reticulum membrane. The enzyme 1-acyl-sn-glycerol-3-phosphate acyltransferase converts LPA into phosphatidic acid (1,2-diacyl-sn-glycerol 3-phosphate) by esterifying an acyl-group to the sn-2 position of the glycerol backbone. Next, magnesium-dependent phosphatidate phosphatase catalyzes the conversion of phosphatidic acid into diacylglycerol. Last, the enzyme diacylglycerol O-acyltransferase synthesizes triacylglycerol from diacylglycerol and a fatty acyl-CoA.

Pathway: De Novo Triacylglycerol Biosynthesis TG(8:0/a-15:0/17:0) (PW163793)